putrescine degradation V in Nostoc punctiforme
Subsystem of Nostoc-punctiforme (paromita98/RECONSTRUCTION-OF-GENOME-SCALE-METABOLIC-MODEL), a genome-scale metabolic model of Nostoc punctiforme. It holds 3 reactions and 4 genes.

reaction | equation | compartment | EC | gene rule | PMID
rxn00653_c0: 3-aminopropanal:NAD+ oxidoreductase | 2 H+ + NADH + beta-Alanine <=> H2O + NAD + 3-Aminopropanal | cytosol | 1.2.1.3, 1.1.1.70 | NC_010628_1_1438406_1439881 or NC_010628_1_6551287_6552795 or NC_010628_1_981508_982773 | -
rxn01851_c0: 4-aminobutanal:NAD+ 1-oxidoreductase | H2O + NAD + 4-Aminobutanal => 2 H+ + NADH + GABA | cytosol | 1.2.1.3, 1.1.1.70 | NC_010628_1_1438439_1439884 or NC_010628_1_6551287_6552795 or NC_010628_1_981508_982773 | -
rxn13788_c0: 1-pyrroline dehydrogenase | 2 H2O + NAD + 1-Pyrroline => 2 H+ + NADH + GABA | cytosol | 1.2.1.19, 1.5.1.35 | - | -